Porphyrin metabolism - Synechococcus sp. CBW1107
KEGG pathway sycb00860
Organism: Synechococcus sp. CBW1107 (Prokaryotes > Bacteria > Cyanobacteriota > Synechococcus)
Derived from the reference map by orthology, which does not show that the pathway is active here.
Only part of this genome's gene assignments is listed here.
Class: Metabolism > Metabolism of cofactors and vitamins

Reactions:
* Cobalt-factor III => Cobalt-precorrin 4. S-Adenosyl-L-methionine + Cobalt-factor III + Reduced acceptor <=> S-Adenosyl-L-homocysteine + Cobalt-precorrin 4 + Acceptor (R11580, EC 2.1.1.272). Catalysed by cobalt-precorrin 5A hydrolase / cobalt-factor III methyltransferase / precorrin-3B C17-methyltransferase: cobJ (I1E95_10355).
* Cobalt-precorrin 5A => Cobalt-precorrin 5B. Cobalt-precorrin 5A + H2O <=> Cobalt-precorrin 5B + Acetaldehyde (R07772, EC 3.7.1.12). Catalysed by cobalt-precorrin 5A hydrolase / cobalt-factor III methyltransferase / precorrin-3B C17-methyltransferase: cobJ.
* Precorrin 3B => Precorrin 4. S-Adenosyl-L-methionine + Precorrin 3B <=> S-Adenosyl-L-homocysteine + Precorrin 4 (R05180, EC 2.1.1.131). Catalysed by cobalt-precorrin 5A hydrolase / cobalt-factor III methyltransferase / precorrin-3B C17-methyltransferase: cobJ.
